One subsystem of halo_metacycmodel_50 (Halo-GEM), a genome-scale metabolic model of an organism that the file does not name: 7 reactions and 8 genes.

- GTP + 3 H2O -> 2,5-diamino-6-(5-phospho-D-ribosylamino)pyrimidin-4(3H)-one + formate + diphosphate + 2 H+ in the system. GTP cyclohydrolase II (EC 3.5.4.25), encoded by g0632 or g1740 or g2948.
- D-ribulose 5-phosphate -> 1-deoxy-L-glycero-tetrulose 4-phosphate + formate + H+ in the system. 3,4-dihydroxy-2-butanone-4-phosphate synthase;3,4-dihydroxy-2-butanone 4-phosphate synthase;3,4 dihydroxy-2-butanone-4-phosphate synthase (EC 4.1.99.12), encoded by g0632.
- 5-amino-6-(D-ribitylamino)uracil + 1-deoxy-L-glycero-tetrulose 4-phosphate -> 6,7-dimethyl-8-(1-D-ribityl)lumazine + H+ + phosphate + 2 H2O in the system. 6,7-dimethyl-8-ribityllumazine synthase (EC 2.5.1.78), encoded by g0631 or g1443.
- 2 6,7-dimethyl-8-(1-D-ribityl)lumazine + H+ -> 5-amino-6-(D-ribitylamino)uracil + riboflavin in the system. riboflavine synthetase;riboflavin synthase;riboflaving synthase (EC 2.5.1.9), encoded by g3666.
- ATP + riboflavin -> ADP + FMN + H+ in the system. riboflavin kinase (EC 2.7.1.26), encoded by g1339.
- ATP + FMN + H+ -> FAD + diphosphate in the system. FAD synthetase;FMN adenylyltransferase (EC 2.7.7.2), encoded by g1339.
- 5-amino-6-(5-phospho-D-ribitylamino)uracil + H2O -> 5-amino-6-(D-ribitylamino)uracil + phosphate in the system. 5-amino-6-(5-phospho-D-ribitylamino)uracil phosphatase (EC 3.1.3.104), encoded by g1803.

Subsystem: flavin biosynthesis III (fungi)